Pantothenate and CoA biosynthesis in Chlamydia trachomatis serovar G (strain G/11222)
Subsystem of Path2Models BMID000000142437, a genome-scale metabolic model of Chlamydia trachomatis serovar G (strain G/11222). It holds 7 reactions and 5 genes.
The model assigns no subsystems; reactions are grouped by the KEGG pathway of their KEGG reaction, so a group may be only a fragment of its pathway. Arrows are two-way because the pipeline did not curate directions.

reaction | equation | compartment | EC | gene rule | PMID
MNXR1772_i: ATP:dephospho-CoA 3'-phosphotransferase | H(+) + CoA + ADP <-> ATP + 3'-dephospho-CoA(2-) | intracellular | 2.7.1.24 | G11222_02590 or MetaCyc_GJU4_522_MONOMER | -
MNXR4514_i: ATP:pantetheine-4'-phosphate adenylyltransferase | H(+) + ATP + D-pantetheine 4'-phosphate <-> diphosphate(3-) + 3'-dephospho-CoA(2-) | intracellular | 2.7.7.3 | MetaCyc_GJU4_522_MONOMER | -
MNXR4400_i: (R)-4'-Phosphopantothenate:L-cysteine ligase | (R)-4'-phosphopantothenate + L-cysteine zwitterion + CTP(3-) <-> H(+) + diphosphate(3-) + CMP + N-[(R)-4-phosphonatopantothenoyl]-L-cysteinate | intracellular | 6.3.2.5 | - | -
MNXR4382_i: N-[(R)-4'-Phosphopantothenoyl]-L-cysteine carboxy-lyase | H(+) + N-[(R)-4-phosphonatopantothenoyl]-L-cysteinate <-> CO(2) + D-pantetheine 4'-phosphate | intracellular | 4.1.1.36 | - | -
MNXR35616_i: [Acyl-carrier-protein] 4'-pantetheine-phosphohydrolase | H2O + holo-[acyl-carrier protein] <-> apo-[acyl-carrier protein] + D-pantetheine 4'-phosphate | intracellular | 3.1.4.14 | - | -
MNXR35618_i: CoA:apo-[acyl-carrier-protein] pantetheinephosphotransferase | CoA + apo-[acyl-carrier protein] <-> adenosine 3',5'-bisphosphate + holo-[acyl-carrier protein] | intracellular | 2.7.8.-, 2.7.8.7 | G11222_00520 or MetaCyc_GJU4_104_MONOMER | -
MNXR32586_i: L-Valine:2-oxoglutarate aminotransferase | 3-methyl-2-oxobutanoate + L-glutamate <-> L-valine zwitterion + 2-oxoglutarate | intracellular | 2.6.1.42, 2.6.1.6 | G11222_04120 | -

Genes: G11222_02590, MetaCyc_GJU4_522_MONOMER, G11222_00520, MetaCyc_GJU4_104_MONOMER, G11222_04120